M_xanthus_model_V5_2 (BondonMickael/M_xanthus-E_coli-Predation): Vitamin B6 metabolism
Organism: an organism or community that the file does not name
8 reactions and 5 genes.
The model file names no subsystems; reactions are grouped by the subsystem or pathway that their identifiers have in BiGG, VMH, KEGG or MetaCyc, so a group may be only a fragment of its pathway.

reaction | equation | compartment | EC | gene rule | PMID
pyridoxine 5'-phosphate synthase | 3-Amino-2-oxopropyl phosphate + 1-deoxy-D-xylulose5-phosphate -> 2 H2O + H+ + Pyridoxine phosphate + Phosphate | cytosol | 2.6.99.2 | MXAN_4351 | -
Pyridoxine 5-phosphate:oxygen oxidoreductase (deaminating) | O2 + Pyridoxine phosphate -> H2O2 + Pyridoxal phosphate | cytosol | 1.4.3.5 | MXAN_1295 | -
Pyridoxamine-5'-phosphate:oxygen oxidoreductase (deaminating) | H2O + O2 + Pyridoxamine phosphate -> H2O2 + NH3 + Pyridoxal phosphate | cytosol | 1.4.3.5 | MXAN_1295 | -
NAD-dependent threonine 4-phosphate dehydrogenase | NAD + 4-(Phosphonooxy)-threonine <-> 2-Amino-3-oxo-4-phosphonooxybutyrate + H+ + NADH | cytosol | 1.1.1.262 | MXAN_0467 | -
O-Phospho-4-hydroxy-L-threonine phospho-lyase (adding water) | H2O + 4-(Phosphonooxy)-threonine -> 4-Hydroxy-L-threonine + Phosphate | cytosol | 4.2.3.1 | MXAN_3409 | -
O-Phospho-4-hydroxy-L-threonine:2-oxoglutarate aminotransferase | 2-Oxoglutarate + 4-(Phosphonooxy)-threonine <-> L-Glutamate + 2-Oxo-3-hydroxy-4-phosphobutanoate | cytosol | 2.6.1.52 | MXAN_4948 | -
Pyridoxine:NADP+ 4-oxidoreductase | H+ + NADPH + Pyridoxal -> NADP + Pyridoxol | cytosol | 1.1.1.65 | - | -
ATP:pyridoxine 5'-phosphotransferase | ATP + Pyridoxol -> ADP + H+ + Pyridoxine phosphate | cytosol | 2.7.1.-, 2.7.1.35 | - | -